Path2Models BMID000000141377: Phenylalanine, tyrosine and tryptophan biosynthesis
Organism: Streptococcus suis (strain 98HAH33)
21 reactions and 28 genes.
The model assigns no subsystems; reactions are grouped by the KEGG pathway of their KEGG reaction, so a group may be only a fragment of its pathway. Arrows are two-way because the pipeline did not curate directions.

- 2-oxoglutarate + L-tyrosine zwitterion <=> 3-(4-hydroxyphenyl)pyruvate + L-glutamate in the intracellular. L-tyrosine:2-oxoglutarate aminotransferase (EC 2.6.1.1, 2.6.1.5, 2.6.1.57, 2.6.1.9), encoded by SSU98_0821 or MetaCyc_GI2E_663_MONOMER.
- prephenate + NAD(+) <=> NADH(2-) + CO(2) + 3-(4-hydroxyphenyl)pyruvate in the intracellular. Prephenate:NAD+ oxidoreductase(decarboxylating) (EC 1.3.1.12, 1.3.1.43, 1.3.1.52), encoded by SSU98_1276 or MetaCyc_GI2E_1329_MONOMER.
- CO(2) + 3-(4-hydroxyphenyl)pyruvate + NADPH <=> NADP(+) + prephenate in the intracellular. Prephenate:NADP+ oxidoreductase(decarboxylating) (EC 1.3.1.13, 1.3.1.43), encoded by SSU98_1276.
- H(+) + NADPH + 3-Dehydroshikimate <=> NADP(+) + shikimate in the intracellular. Shikimate:NADP+ 3-oxidoreductase (EC 1.1.1.25, 1.1.1.282), encoded by SSU98_1266 or MetaCyc_GI2E_1319_MONOMER.
- H(+) + 3-phosphoshikimate + ADP <=> ATP + shikimate in the intracellular. ATP:shikimate 3-phosphotransferase (EC 2.7.1.71), encoded by SSU98_0601 or MetaCyc_GI2E_496_MONOMER or MetaCyc_GI2E_651_MONOMER.
- 3-Dehydroshikimate + pyrroloquinoline quinol(3-) <=> pyrroloquinoline quinone + shikimate in the intracellular. Shikimate:pyrroloquinoline-quinone 3-oxidoreductase (EC 1.1.5.8, 1.1.99.25), encoded by SSU98_1266.
- H(+) + NADH(2-) + 3-Dehydroshikimate <=> shikimate + NAD(+) in the intracellular. shikimate:NAD+ 3-oxidoreductase (EC 1.1.1.-, 1.1.1.25, 1.1.1.282), encoded by SSU98_1266.
- H2O + NAD(+) + L-phenylalanine <=> H(+) + NADH(2-) + NH4(+) + keto-phenylpyruvate in the intracellular. L-phenylalanine:NAD+ oxidoreductase (deaminating) (EC 1.4.1.20, 1.4.1.9), encoded by SSU98_0821.
- H2O + dioxygen + L-phenylalanine <=> NH4(+) + keto-phenylpyruvate + hydrogen peroxide in the intracellular. L-Phenylalanine:oxygen oxidoreductase (deaminating) (EC 1.4.3.2), encoded by SSU98_0821.
- H(+) + H2O + dioxygen + L-tyrosine zwitterion <=> H(+) + NH4(+) + 3-(4-hydroxyphenyl)pyruvate + hydrogen peroxide in the intracellular. L-Tyrosine:oxygen oxidoreductase (deaminating) (EC 1.4.3.2), encoded by SSU98_0821.
- pyruvate + L-tyrosine zwitterion <=> 3-(4-hydroxyphenyl)pyruvate + L-alanine zwitterion in the intracellular. L-tyrosine:pyruvate aminotransferase (EC 2.6.1.58), encoded by SSU98_0821.
- pyruvate + L-phenylalanine <=> keto-phenylpyruvate + L-alanine zwitterion in the intracellular. L-phenylalanine:pyruvate aminotransferase (EC 2.6.1.58), encoded by SSU98_0821.
- 2-oxoglutarate + L-phenylalanine <=> keto-phenylpyruvate + L-glutamate in the intracellular. L-Phenylalanine:2-oxoglutarate aminotransferase (EC 2.6.1.1, 2.6.1.24, 2.6.1.42, 2.6.1.5, 2.6.1.57, 2.6.1.58, 2.6.1.60, 2.6.1.7, 2.6.1.9), encoded by SSU98_0821 or MetaCyc_GI2E_663_MONOMER or MetaCyc_GI2E_44_MONOMER or MetaCyc_GI2E_376_MONOMER or MetaCyc_GI2E_378_MONOMER.
- H(+) + prephenate <=> CO(2) + H2O + keto-phenylpyruvate in the intracellular. prephenate hydro-lyase (decarboxylating; phenylpyruvate-forming) (EC 1.3.1.12, 4.2.1.51, 4.2.1.91), encoded by SSU98_0602 or MetaCyc_GI2E_652_MONOMER.
- H(+) + L-arogenate(1-) <=> CO(2) + H2O + L-phenylalanine in the intracellular. L-arogenate hydro-lyase (decarboxylating; L-phenylalanine-forming) (EC 4.2.1.51, 4.2.1.91), encoded by SSU98_0602.
- chorismate(2-) <=> prephenate in the intracellular. Chorismate pyruvatemutase (EC 5.4.99.5), encoded by SSU98_1547 or MetaCyc_GI2E_1602_MONOMER.
- H2O + D-erythrose 4-phosphate(2-) + phosphoenolpyruvate <=> 7-phospho-2-dehydro-3-deoxy-D-arabino-heptonate + phosphate in the intracellular. Phosphoenolpyruvate:D-erythrose-4-phosphate C-(1-carboxyvinyl)transferase (phosphate hydrolysing, 2-carboxy-2-oxoethyl-forming) (EC 2.5.1.54, 4.1.2.15), encoded by SSU98_1264 or SSU98_1265 or MetaCyc_GI2E_1317_MONOMER or MetaCyc_GI2E_1318_MONOMER.
- (-)-3-dehydroquinate + phosphate <=> 7-phospho-2-dehydro-3-deoxy-D-arabino-heptonate in the intracellular. 2-Dehydro-3-deoxy-D-arabino-heptonate 7-phosphate phosphate-lyase (cyclyzing) (EC 4.2.3.4, 4.6.1.3), encoded by SSU98_1267 or MetaCyc_GI2E_1320_MONOMER.
- chorismate(2-) + phosphate <=> 5-O-(1-carboxylatovinyl)-3-phosphonatoshikimate in the intracellular. 5-O-(1-Carboxyvinyl)-3-phosphoshikimate phosphate-lyase (chorismate-forming) (EC 4.2.3.5), encoded by SSU98_1277 or MetaCyc_GI2E_1330_MONOMER.
- 3-phosphoshikimate + phosphoenolpyruvate <=> 5-O-(1-carboxylatovinyl)-3-phosphonatoshikimate + phosphate in the intracellular. Phosphoenolpyruvate:3-phosphoshikimate 5-O-(1-carboxyvinyl)-transferase (EC 2.5.1.19), encoded by SSU98_0600 or MetaCyc_GI2E_650_MONOMER.
- H2O + 3-Dehydroshikimate <=> (-)-3-dehydroquinate in the intracellular. 3-Dehydroquinate hydro-lyase (EC 4.2.1.10), encoded by SSU98_1278 or MetaCyc_GI2E_1331_MONOMER.